Pathway: Fatty acid metabolism - Cobetia marina
KEGG pathway cmai01212
Organism: Cobetia marina (Prokaryotes > Bacteria > other Gammaproteobacteria > Cobetia)
Projected from a reference pathway through KEGG orthologs, so not all of it need apply to this organism.
Class: Pathway map

## Fatty acid biosynthesis, elongation (module M00083, complete in this genome)
(1) Acetyl-[acyl-carrier protein] + Malonyl-[acyl-carrier protein] => Acetoacetyl-[acp]. Acetyl-[acyl-carrier protein] + Malonyl-[acyl-carrier protein] <=> Acetoacetyl-[acp] + CO2 + Acyl-carrier protein (R04355, EC 2.3.1.179, 2.3.1.41). Catalysed by 3-oxoacyl-[acyl-carrier-protein] synthase I: BFX80_00760, BFX80_03725; 3-oxoacyl-[acyl-carrier-protein] synthase II: BFX80_03710, BFX80_12680.
(2) Acetoacetyl-[acp] => (3R)-3-Hydroxybutanoyl-[acyl-carrier protein]. (3R)-3-Hydroxybutanoyl-[acyl-carrier protein] + NADP+ <=> Acetoacetyl-[acp] + NADPH + H+ (R04533, EC 1.1.1.100). Catalysed by 3-oxoacyl-[acyl-carrier protein] reductase: BFX80_03715, fabG (BFX80_03880), BFX80_06885, BFX80_07155, BFX80_10670, BFX80_10675, fabG (BFX80_12690), BFX80_12950.
(3) (3R)-3-Hydroxybutanoyl-[acyl-carrier protein] => But-2-enoyl-[acyl-carrier protein]. (3R)-3-Hydroxybutanoyl-[acyl-carrier protein] <=> But-2-enoyl-[acyl-carrier protein] + H2O (R04428, EC 4.2.1.59). Catalysed by 3-hydroxyacyl-[acyl-carrier protein] dehydratase / trans-2-decenoyl-[acyl-carrier protein] isomerase: BFX80_00765; 3-hydroxyacyl-[acyl-carrier-protein] dehydratase: BFX80_01670.
(4) But-2-enoyl-[acyl-carrier protein] => Butyryl-[acp]. Butyryl-[acp] + NAD+ <=> But-2-enoyl-[acyl-carrier protein] + NADH + H+ (R04429, EC 1.3.1.9). Catalysed by enoyl-[acyl-carrier protein] reductase I: BFX80_07625; enoyl-[acyl-carrier protein] reductase / trans-2-enoyl-CoA reductase (NAD+): BFX80_02885. Alternatively: Butyryl-[acp] + NADP+ <=> But-2-enoyl-[acyl-carrier protein] + NADPH + H+ (R04430, EC 1.3.1.10). Catalysed by enoyl-[acyl-carrier protein] reductase I: BFX80_07625.
(5) Butyryl-[acp] + Malonyl-[acyl-carrier protein] => 3-Oxohexanoyl-[acp]. Butyryl-[acp] + Malonyl-[acyl-carrier protein] <=> 3-Oxohexanoyl-[acp] + CO2 + Acyl-carrier protein (R04952, EC 2.3.1.179, 2.3.1.41). Catalysed by 3-oxoacyl-[acyl-carrier-protein] synthase I: BFX80_00760, BFX80_03725; 3-oxoacyl-[acyl-carrier-protein] synthase II: BFX80_03710, BFX80_12680.
(6) 3-Oxohexanoyl-[acp] => (3R)-3-Hydroxyhexanoyl-[acyl-carrier protein]. (3R)-3-Hydroxyhexanoyl-[acyl-carrier protein] + NADP+ <=> 3-Oxohexanoyl-[acp] + NADPH + H+ (R04953, EC 1.1.1.100). Catalysed by 3-oxoacyl-[acyl-carrier protein] reductase: BFX80_03715, fabG, BFX80_06885, BFX80_07155, BFX80_10670, BFX80_10675, BFX80_12950.
(7) (3R)-3-Hydroxyhexanoyl-[acyl-carrier protein] => trans-Hex-2-enoyl-[acp]. (3R)-3-Hydroxyhexanoyl-[acyl-carrier protein] <=> trans-Hex-2-enoyl-[acp] + H2O (R04954, EC 4.2.1.59). Catalysed by 3-hydroxyacyl-[acyl-carrier protein] dehydratase / trans-2-decenoyl-[acyl-carrier protein] isomerase: BFX80_00765; 3-hydroxyacyl-[acyl-carrier-protein] dehydratase: BFX80_01670.
(8) trans-Hex-2-enoyl-[acp] => Hexanoyl-[acp]. Hexanoyl-[acp] + NAD+ <=> trans-Hex-2-enoyl-[acp] + NADH + H+ (R04955, EC 1.3.1.9). Catalysed by enoyl-[acyl-carrier protein] reductase I: BFX80_07625; enoyl-[acyl-carrier protein] reductase / trans-2-enoyl-CoA reductase (NAD+): BFX80_02885. Alternatively: Hexanoyl-[acp] + NADP+ <=> trans-Hex-2-enoyl-[acp] + NADPH + H+ (R04956, EC 1.3.1.10). Catalysed by enoyl-[acyl-carrier protein] reductase I: BFX80_07625.
(9) Hexanoyl-[acp] + Malonyl-[acyl-carrier protein] => 3-Oxooctanoyl-[acp]. Hexanoyl-[acp] + Malonyl-[acyl-carrier protein] <=> 3-Oxooctanoyl-[acp] + CO2 + Acyl-carrier protein (R04957, EC 2.3.1.179, 2.3.1.41). Catalysed by 3-oxoacyl-[acyl-carrier-protein] synthase I: BFX80_00760, BFX80_03725; 3-oxoacyl-[acyl-carrier-protein] synthase II: BFX80_03710, BFX80_12680.
(10) 3-Oxooctanoyl-[acp] => (3R)-3-Hydroxyoctanoyl-[acyl-carrier protein]. (3R)-3-Hydroxyoctanoyl-[acyl-carrier protein] + NADP+ <=> 3-Oxooctanoyl-[acp] + NADPH + H+ (R04536, EC 1.1.1.100). Catalysed by 3-oxoacyl-[acyl-carrier protein] reductase: BFX80_03715, fabG, BFX80_06885, BFX80_07155, BFX80_10670, BFX80_10675, BFX80_12950.
(11) (3R)-3-Hydroxyoctanoyl-[acyl-carrier protein] => trans-Oct-2-enoyl-[acp]. (3R)-3-Hydroxyoctanoyl-[acyl-carrier protein] <=> trans-Oct-2-enoyl-[acp] + H2O (R04537, EC 4.2.1.59). Catalysed by 3-hydroxyacyl-[acyl-carrier protein] dehydratase / trans-2-decenoyl-[acyl-carrier protein] isomerase: BFX80_00765; 3-hydroxyacyl-[acyl-carrier-protein] dehydratase: BFX80_01670.
(12) trans-Oct-2-enoyl-[acp] => Octanoyl-[acp]. Octanoyl-[acp] + NAD+ <=> trans-Oct-2-enoyl-[acp] + NADH + H+ (R04958, EC 1.3.1.9). Catalysed by enoyl-[acyl-carrier protein] reductase I: BFX80_07625; enoyl-[acyl-carrier protein] reductase / trans-2-enoyl-CoA reductase (NAD+): BFX80_02885. Alternatively: Octanoyl-[acp] + NADP+ <=> trans-Oct-2-enoyl-[acp] + NADPH + H+ (R04959, EC 1.3.1.10). Catalysed by enoyl-[acyl-carrier protein] reductase I: BFX80_07625.
(13) Octanoyl-[acp] + Malonyl-[acyl-carrier protein] => 3-Oxodecanoyl-[acp]. Octanoyl-[acp] + Malonyl-[acyl-carrier protein] <=> 3-Oxodecanoyl-[acp] + CO2 + Acyl-carrier protein (R04960, EC 2.3.1.179, 2.3.1.41). Catalysed by 3-oxoacyl-[acyl-carrier-protein] synthase I: BFX80_00760, BFX80_03725; 3-oxoacyl-[acyl-carrier-protein] synthase II: BFX80_03710, BFX80_12680.
(14) 3-Oxodecanoyl-[acp] => (3R)-3-Hydroxydecanoyl-[acyl-carrier protein]. (3R)-3-Hydroxydecanoyl-[acyl-carrier protein] + NADP+ <=> 3-Oxodecanoyl-[acp] + NADPH (R04534, EC 1.1.1.100). Catalysed by 3-oxoacyl-[acyl-carrier protein] reductase: BFX80_03715, fabG, BFX80_06885, BFX80_07155, BFX80_10670, BFX80_10675, BFX80_12950.
(15) (3R)-3-Hydroxydecanoyl-[acyl-carrier protein] => trans-Dec-2-enoyl-[acp]. (3R)-3-Hydroxydecanoyl-[acyl-carrier protein] <=> trans-Dec-2-enoyl-[acp] + H2O (R04535, EC 4.2.1.59). Catalysed by 3-hydroxyacyl-[acyl-carrier protein] dehydratase / trans-2-decenoyl-[acyl-carrier protein] isomerase: BFX80_00765; 3-hydroxyacyl-[acyl-carrier-protein] dehydratase: BFX80_01670.
(16) trans-Dec-2-enoyl-[acp] => Decanoyl-[acp]. Decanoyl-[acp] + NAD+ <=> trans-Dec-2-enoyl-[acp] + NADH + H+ (R04961, EC 1.3.1.9). Catalysed by enoyl-[acyl-carrier protein] reductase I: BFX80_07625; enoyl-[acyl-carrier protein] reductase / trans-2-enoyl-CoA reductase (NAD+): BFX80_02885. Alternatively: Decanoyl-[acp] + NADP+ <=> trans-Dec-2-enoyl-[acp] + NADPH + H+ (R04962, EC 1.3.1.10). Catalysed by enoyl-[acyl-carrier protein] reductase I: BFX80_07625.
(17) Decanoyl-[acp] + Malonyl-[acyl-carrier protein] => 3-Oxododecanoyl-[acp]. Decanoyl-[acp] + Malonyl-[acyl-carrier protein] <=> 3-Oxododecanoyl-[acp] + CO2 + Acyl-carrier protein (R04963, EC 2.3.1.179, 2.3.1.41). Catalysed by 3-oxoacyl-[acyl-carrier-protein] synthase I: BFX80_00760, BFX80_03725; 3-oxoacyl-[acyl-carrier-protein] synthase II: BFX80_03710, BFX80_12680.
(18) 3-Oxododecanoyl-[acp] => (3R)-3-Hydroxydodecanoyl-[acyl-carrier protein]. (3R)-3-Hydroxydodecanoyl-[acyl-carrier protein] + NADP+ <=> 3-Oxododecanoyl-[acp] + NADPH + H+ (R04964, EC 1.1.1.100). Catalysed by 3-oxoacyl-[acyl-carrier protein] reductase: BFX80_03715, fabG, BFX80_06885, BFX80_07155, BFX80_10670, BFX80_10675, BFX80_12950.
(19) (3R)-3-Hydroxydodecanoyl-[acyl-carrier protein] => trans-Dodec-2-enoyl-[acp]. (3R)-3-Hydroxydodecanoyl-[acyl-carrier protein] <=> trans-Dodec-2-enoyl-[acp] + H2O (R04965, EC 4.2.1.59). Catalysed by 3-hydroxyacyl-[acyl-carrier protein] dehydratase / trans-2-decenoyl-[acyl-carrier protein] isomerase: BFX80_00765; 3-hydroxyacyl-[acyl-carrier-protein] dehydratase: BFX80_01670.
(20) trans-Dodec-2-enoyl-[acp] => Dodecanoyl-[acyl-carrier protein]. Dodecanoyl-[acyl-carrier protein] + NAD+ <=> trans-Dodec-2-enoyl-[acp] + NADH + H+ (R04724, EC 1.3.1.9). Catalysed by enoyl-[acyl-carrier protein] reductase I: BFX80_07625; enoyl-[acyl-carrier protein] reductase / trans-2-enoyl-CoA reductase (NAD+): BFX80_02885. Alternatively: Dodecanoyl-[acyl-carrier protein] + NADP+ <=> trans-Dodec-2-enoyl-[acp] + NADPH + H+ (R04725, EC 1.3.1.10). Catalysed by enoyl-[acyl-carrier protein] reductase I: BFX80_07625.
(21) Dodecanoyl-[acyl-carrier protein] + Malonyl-[acyl-carrier protein] => 3-Oxotetradecanoyl-[acp]. Dodecanoyl-[acyl-carrier protein] + Malonyl-[acyl-carrier protein] <=> 3-Oxotetradecanoyl-[acp] + CO2 + Acyl-carrier protein (R04726, EC 2.3.1.179, 2.3.1.41). Catalysed by 3-oxoacyl-[acyl-carrier-protein] synthase I: BFX80_00760, BFX80_03725; 3-oxoacyl-[acyl-carrier-protein] synthase II: BFX80_03710, BFX80_12680.
(22) 3-Oxotetradecanoyl-[acp] => (3R)-3-Hydroxytetradecanoyl-[acyl-carrier protein]. (3R)-3-Hydroxytetradecanoyl-[acyl-carrier protein] + NADP+ <=> 3-Oxotetradecanoyl-[acp] + NADPH + H+ (R04566, EC 1.1.1.100). Catalysed by 3-oxoacyl-[acyl-carrier protein] reductase: BFX80_03715, fabG, BFX80_06885, BFX80_07155, BFX80_10670, BFX80_10675, BFX80_12950.
(23) (3R)-3-Hydroxytetradecanoyl-[acyl-carrier protein] => trans-Tetradec-2-enoyl-[acp]. (3R)-3-Hydroxytetradecanoyl-[acyl-carrier protein] <=> trans-Tetradec-2-enoyl-[acp] + H2O (R04568, EC 4.2.1.59). Catalysed by 3-hydroxyacyl-[acyl-carrier protein] dehydratase / trans-2-decenoyl-[acyl-carrier protein] isomerase: BFX80_00765; 3-hydroxyacyl-[acyl-carrier-protein] dehydratase: BFX80_01670.
(24) trans-Tetradec-2-enoyl-[acp] => Tetradecanoyl-[acp]. Tetradecanoyl-[acp] + NAD+ <=> trans-Tetradec-2-enoyl-[acp] + NADH + H+ (R04966, EC 1.3.1.9). Catalysed by enoyl-[acyl-carrier protein] reductase I: BFX80_07625; enoyl-[acyl-carrier protein] reductase / trans-2-enoyl-CoA reductase (NAD+): BFX80_02885. Alternatively: Tetradecanoyl-[acp] + NADP+ <=> trans-Tetradec-2-enoyl-[acp] + NADPH + H+ (R04967, EC 1.3.1.10). Catalysed by enoyl-[acyl-carrier protein] reductase I: BFX80_07625.
(25) Tetradecanoyl-[acp] + Malonyl-[acyl-carrier protein] => 3-Oxohexadecanoyl-[acp]. Tetradecanoyl-[acp] + Malonyl-[acyl-carrier protein] <=> 3-Oxohexadecanoyl-[acp] + CO2 + Acyl-carrier protein (R04968, EC 2.3.1.179, 2.3.1.41). Catalysed by 3-oxoacyl-[acyl-carrier-protein] synthase I: BFX80_00760, BFX80_03725; 3-oxoacyl-[acyl-carrier-protein] synthase II: BFX80_03710, BFX80_12680.
(26) 3-Oxohexadecanoyl-[acp] => (3R)-3-Hydroxypalmitoyl-[acyl-carrier protein]. (3R)-3-Hydroxypalmitoyl-[acyl-carrier protein] + NADP+ <=> 3-Oxohexadecanoyl-[acp] + NADPH + H+ (R04543, EC 1.1.1.100). Catalysed by 3-oxoacyl-[acyl-carrier protein] reductase: BFX80_03715, fabG, BFX80_06885, BFX80_07155, BFX80_10670, BFX80_10675, BFX80_12950.
(27) (3R)-3-Hydroxypalmitoyl-[acyl-carrier protein] => trans-Hexadec-2-enoyl-[acp]. (3R)-3-Hydroxypalmitoyl-[acyl-carrier protein] <=> trans-Hexadec-2-enoyl-[acp] + H2O (R04544, EC 4.2.1.59). Catalysed by 3-hydroxyacyl-[acyl-carrier protein] dehydratase / trans-2-decenoyl-[acyl-carrier protein] isomerase: BFX80_00765; 3-hydroxyacyl-[acyl-carrier-protein] dehydratase: BFX80_01670.
(28) trans-Hexadec-2-enoyl-[acp] => Hexadecanoyl-[acp]. Hexadecanoyl-[acp] + NAD+ <=> trans-Hexadec-2-enoyl-[acp] + NADH + H+ (R04969, EC 1.3.1.9). Catalysed by enoyl-[acyl-carrier protein] reductase I: BFX80_07625; enoyl-[acyl-carrier protein] reductase / trans-2-enoyl-CoA reductase (NAD+): BFX80_02885. Alternatively: Hexadecanoyl-[acp] + NADP+ <=> trans-Hexadec-2-enoyl-[acp] + NADPH + H+ (R04970, EC 1.3.1.10). Catalysed by enoyl-[acyl-carrier protein] reductase I: BFX80_07625.

## beta-Oxidation (module M00087, complete in this genome)
(1) Palmitoyl-CoA => trans-Hexadec-2-enoyl-CoA. Palmitoyl-CoA + FAD <=> trans-Hexadec-2-enoyl-CoA + FADH2 (R01279, EC 1.3.99.-). Catalysed by acyl-CoA dehydrogenase: fadE (BFX80_13985).
(2) trans-Hexadec-2-enoyl-CoA <=> (S)-3-Hydroxyhexadecanoyl-CoA. (S)-3-Hydroxyhexadecanoyl-CoA <=> trans-Hexadec-2-enoyl-CoA + H2O (R04738, EC 4.2.1.17). Catalysed by 3-hydroxyacyl-CoA dehydrogenase / enoyl-CoA hydratase / 3-hydroxybutyryl-CoA epimerase / enoyl-CoA isomerase: BFX80_14165.
(3) (S)-3-Hydroxyhexadecanoyl-CoA <=> 3-Oxopalmitoyl-CoA. (S)-3-Hydroxyhexadecanoyl-CoA + NAD+ <=> 3-Oxopalmitoyl-CoA + NADH + H+ (R04737, EC 1.1.1.35). Catalysed by 3-hydroxyacyl-CoA dehydrogenase / enoyl-CoA hydratase / 3-hydroxybutyryl-CoA epimerase / enoyl-CoA isomerase: BFX80_14165.
(4) 3-Oxopalmitoyl-CoA <=> Tetradecanoyl-CoA + Acetyl-CoA. Tetradecanoyl-CoA + Acetyl-CoA <=> CoA + 3-Oxopalmitoyl-CoA (R03991, EC 2.3.1.16). Catalysed by acetyl-CoA acyltransferase: fadA (BFX80_14160).
(5) Tetradecanoyl-CoA => trans-Tetradec-2-enoyl-CoA. Tetradecanoyl-CoA + FAD <=> trans-Tetradec-2-enoyl-CoA + FADH2 (R03990, EC 1.3.99.-). Catalysed by acyl-CoA dehydrogenase: fadE.
(6) trans-Tetradec-2-enoyl-CoA <=> (S)-3-Hydroxytetradecanoyl-CoA. (S)-3-Hydroxytetradecanoyl-CoA <=> trans-Tetradec-2-enoyl-CoA + H2O (R04740, EC 4.2.1.17). Catalysed by 3-hydroxyacyl-CoA dehydrogenase / enoyl-CoA hydratase / 3-hydroxybutyryl-CoA epimerase / enoyl-CoA isomerase: BFX80_14165.
(7) (S)-3-Hydroxytetradecanoyl-CoA <=> 3-Oxotetradecanoyl-CoA. (S)-3-Hydroxytetradecanoyl-CoA + NAD+ <=> 3-Oxotetradecanoyl-CoA + NADH (R04739, EC 1.1.1.35). Catalysed by 3-hydroxyacyl-CoA dehydrogenase / enoyl-CoA hydratase / 3-hydroxybutyryl-CoA epimerase / enoyl-CoA isomerase: BFX80_14165.
(8) 3-Oxotetradecanoyl-CoA <=> Lauroyl-CoA + Acetyl-CoA. Lauroyl-CoA + Acetyl-CoA <=> CoA + 3-Oxotetradecanoyl-CoA (R03858, EC 2.3.1.16). Catalysed by acetyl-CoA acyltransferase: fadA.
(9) Lauroyl-CoA => 2-trans-Dodecenoyl-CoA. Lauroyl-CoA + FAD <=> 2-trans-Dodecenoyl-CoA + FADH2 (R03857, EC 1.3.99.-). Catalysed by acyl-CoA dehydrogenase: fadE.
(10) 2-trans-Dodecenoyl-CoA <=> (S)-3-Hydroxydodecanoyl-CoA. (S)-3-Hydroxydodecanoyl-CoA <=> 2-trans-Dodecenoyl-CoA + H2O (R04170, EC 4.2.1.17). Catalysed by 3-hydroxyacyl-CoA dehydrogenase / enoyl-CoA hydratase / 3-hydroxybutyryl-CoA epimerase / enoyl-CoA isomerase: BFX80_14165.
(11) (S)-3-Hydroxydodecanoyl-CoA <=> 3-Oxododecanoyl-CoA. (S)-3-Hydroxydodecanoyl-CoA + NAD+ <=> 3-Oxododecanoyl-CoA + NADH + H+ (R04741, EC 1.1.1.35). Catalysed by 3-hydroxyacyl-CoA dehydrogenase / enoyl-CoA hydratase / 3-hydroxybutyryl-CoA epimerase / enoyl-CoA isomerase: BFX80_14165.
(12) 3-Oxododecanoyl-CoA <=> Decanoyl-CoA + Acetyl-CoA. Decanoyl-CoA + Acetyl-CoA <=> CoA + 3-Oxododecanoyl-CoA (R04742, EC 2.3.1.16). Catalysed by acetyl-CoA acyltransferase: fadA.
(13) Decanoyl-CoA => trans-Dec-2-enoyl-CoA. Decanoyl-CoA + FAD <=> trans-Dec-2-enoyl-CoA + FADH2 (R04754, EC 1.3.99.-). Catalysed by acyl-CoA dehydrogenase: fadE.
(14) trans-Dec-2-enoyl-CoA <=> (S)-Hydroxydecanoyl-CoA. (S)-Hydroxydecanoyl-CoA <=> trans-Dec-2-enoyl-CoA + H2O (R04744, EC 4.2.1.17). Catalysed by 3-hydroxyacyl-CoA dehydrogenase / enoyl-CoA hydratase / 3-hydroxybutyryl-CoA epimerase / enoyl-CoA isomerase: BFX80_14165.
(15) (S)-Hydroxydecanoyl-CoA <=> 3-Oxodecanoyl-CoA. Reaction R04743. No gene is listed for this step.
(16) 3-Oxodecanoyl-CoA <=> Octanoyl-CoA + Acetyl-CoA. Octanoyl-CoA + Acetyl-CoA <=> CoA + 3-Oxodecanoyl-CoA (R03778, EC 2.3.1.16). Catalysed by acetyl-CoA acyltransferase: fadA.
(17) Octanoyl-CoA => trans-Oct-2-enoyl-CoA. Octanoyl-CoA + FAD <=> trans-Oct-2-enoyl-CoA + FADH2 (R03777, EC 1.3.99.-). Catalysed by acyl-CoA dehydrogenase: fadE.
(18) trans-Oct-2-enoyl-CoA <=> (S)-3-Hydroxyoctanoyl-CoA. (S)-3-Hydroxyoctanoyl-CoA <=> trans-Oct-2-enoyl-CoA + H2O (R04746, EC 4.2.1.17). Catalysed by 3-hydroxyacyl-CoA dehydrogenase / enoyl-CoA hydratase / 3-hydroxybutyryl-CoA epimerase / enoyl-CoA isomerase: BFX80_14165.
(19) (S)-3-Hydroxyoctanoyl-CoA <=> 3-Oxooctanoyl-CoA. (S)-3-Hydroxyoctanoyl-CoA + NAD+ <=> 3-Oxooctanoyl-CoA + NADH + H+ (R04745, EC 1.1.1.35). Catalysed by 3-hydroxyacyl-CoA dehydrogenase / enoyl-CoA hydratase / 3-hydroxybutyryl-CoA epimerase / enoyl-CoA isomerase: BFX80_14165.
(20) 3-Oxooctanoyl-CoA <=> Hexanoyl-CoA + Acetyl-CoA. Hexanoyl-CoA + Acetyl-CoA <=> CoA + 3-Oxooctanoyl-CoA (R04747, EC 2.3.1.16). Catalysed by acetyl-CoA acyltransferase: fadA.
(21) Hexanoyl-CoA => trans-Hex-2-enoyl-CoA. Hexanoyl-CoA + FAD <=> trans-Hex-2-enoyl-CoA + FADH2 (R04751, EC 1.3.99.-). Catalysed by acyl-CoA dehydrogenase: fadE.
(22) trans-Hex-2-enoyl-CoA <=> (S)-Hydroxyhexanoyl-CoA. (S)-Hydroxyhexanoyl-CoA <=> trans-Hex-2-enoyl-CoA + H2O (R04749, EC 4.2.1.17). Catalysed by 3-hydroxyacyl-CoA dehydrogenase / enoyl-CoA hydratase / 3-hydroxybutyryl-CoA epimerase / enoyl-CoA isomerase: BFX80_14165.
(23) (S)-Hydroxyhexanoyl-CoA <=> 3-Oxohexanoyl-CoA. (S)-Hydroxyhexanoyl-CoA + NAD+ <=> 3-Oxohexanoyl-CoA + NADH + H+ (R04748, EC 1.1.1.35). Catalysed by 3-hydroxyacyl-CoA dehydrogenase / enoyl-CoA hydratase / 3-hydroxybutyryl-CoA epimerase / enoyl-CoA isomerase: BFX80_14165.
(24) 3-Oxohexanoyl-CoA <=> Butanoyl-CoA + Acetyl-CoA. Acetyl-CoA + Butanoyl-CoA <=> CoA + 3-Oxohexanoyl-CoA (R01177, EC 2.3.1.16, 2.3.1.9). Catalysed by acetyl-CoA C-acetyltransferase: BFX80_14370, BFX80_16410; acetyl-CoA acyltransferase: fadA.
(25) Butanoyl-CoA <=> Crotonoyl-CoA. Butanoyl-CoA + FAD <=> FADH2 + Crotonoyl-CoA (R01175, EC 1.3.99.-). Catalysed by acyl-CoA dehydrogenase: fadE.
(26) Crotonoyl-CoA <=> (S)-3-Hydroxybutanoyl-CoA. (S)-3-Hydroxybutanoyl-CoA <=> Crotonoyl-CoA + H2O (R03026, EC 4.2.1.17). Catalysed by 3-hydroxyacyl-CoA dehydrogenase / enoyl-CoA hydratase / 3-hydroxybutyryl-CoA epimerase / enoyl-CoA isomerase: BFX80_14165.
(27) (S)-3-Hydroxybutanoyl-CoA <=> Acetoacetyl-CoA. (S)-3-Hydroxybutanoyl-CoA + NAD+ <=> Acetoacetyl-CoA + NADH + H+ (R01975, EC 1.1.1.35). Catalysed by 3-hydroxyacyl-CoA dehydrogenase / enoyl-CoA hydratase / 3-hydroxybutyryl-CoA epimerase / enoyl-CoA isomerase: BFX80_14165.
(28) Acetoacetyl-CoA <=> Acetyl-CoA. 2 Acetyl-CoA <=> CoA + Acetoacetyl-CoA (R00238, EC 2.3.1.16, 2.3.1.9). Catalysed by acetyl-CoA C-acetyltransferase: BFX80_14370, BFX80_16410; acetyl-CoA acyltransferase: fadA.

## Fatty acid biosynthesis, initiation (module M00082, complete in this genome)
(1) Acetyl-CoA => Malonyl-CoA. ATP + Acetyl-CoA + HCO3- <=> ADP + Orthophosphate + Malonyl-CoA (R00742, EC 6.4.1.2). Catalysed by acetyl-CoA carboxylase, biotin carboxylase subunit: BFX80_13105; acetyl-CoA carboxylase carboxyl transferase subunit alpha: BFX80_01695; acetyl-CoA carboxylase carboxyl transferase subunit beta: BFX80_12065; acetyl-CoA carboxylase biotin carboxyl carrier protein: BFX80_13100.
(2) Malonyl-CoA => Malonyl-[acyl-carrier protein]. Malonyl-CoA + Acyl-carrier protein <=> CoA + Malonyl-[acyl-carrier protein] (R01626, EC 2.3.1.39). Catalysed by [acyl-carrier-protein] S-malonyltransferase: BFX80_12695.
(3) From the substrate of step 1: Acetyl-CoA => Acetyl-[acyl-carrier protein]. Reaction R01624. No gene is listed for this step.
(4) Acetyl-[acyl-carrier protein] + Malonyl-[acyl-carrier protein] => Acetoacetyl-[acp]. Reaction R04355 (BFX80_00760, BFX80_03725, BFX80_03710, BFX80_12680), as in step 1 of module M00083.
* Alternative to steps 3-4: Acetyl-CoA + Malonyl-[acyl-carrier protein] => Acetoacetyl-[acp]. Acetyl-CoA + Malonyl-[acyl-carrier protein] <=> Acetoacetyl-[acp] + CoA + CO2 (R10707, EC 2.3.1.180). Catalysed by acetoacetyl-[acyl-carrier protein] synthase: BFX80_02070.

## Further reactions
* Hexadecanoic acid => Palmitoyl-CoA. ATP + Hexadecanoic acid + CoA <=> AMP + Palmitoyl-CoA + Diphosphate (R01280, EC 6.2.1.3). Catalysed by long-chain-fatty-acid---CoA ligase: BFX80_09290, BFX80_14430.
* Hexadecanoyl-[acp] => 3-Oxostearoyl-[acp]. Hexadecanoyl-[acp] + Malonyl-[acyl-carrier protein] <=> 3-Oxostearoyl-[acp] + Acyl-carrier protein + CO2 (R07762, EC 2.3.1.179, 2.3.1.41). Catalysed by 3-oxoacyl-[acyl-carrier-protein] synthase I: BFX80_00760, BFX80_03725; 3-oxoacyl-[acyl-carrier-protein] synthase II: BFX80_03710, BFX80_12680.
* 3-Oxostearoyl-[acp] => (3R)-3-Hydroxyoctadecanoyl-[acyl-carrier protein]. 3-Oxostearoyl-[acp] + NADPH + H+ <=> (3R)-3-Hydroxyoctadecanoyl-[acyl-carrier protein] + NADP+ (R07763, EC 1.1.1.100). Catalysed by 3-oxoacyl-[acyl-carrier protein] reductase: BFX80_03715, fabG, BFX80_06885, BFX80_07155, BFX80_10670, BFX80_10675, BFX80_12950.
* (3R)-3-Hydroxyoctadecanoyl-[acyl-carrier protein] => (2E)-Octadecenoyl-[acp]. (3R)-3-Hydroxyoctadecanoyl-[acyl-carrier protein] <=> (2E)-Octadecenoyl-[acp] + H2O (R07764, EC 2.3.1.-, 4.2.1.-). Catalysed by 3-hydroxyacyl-[acyl-carrier-protein] dehydratase: BFX80_01670.
* (2E)-Octadecenoyl-[acp] => Octadecanoyl-[acyl-carrier protein]. (2E)-Octadecenoyl-[acp] + NADH + H+ <=> Octadecanoyl-[acyl-carrier protein] + NAD+ (R07765, EC 1.3.1.9). Catalysed by enoyl-[acyl-carrier protein] reductase I: BFX80_07625.

## Modules complete in this genome
* beta-Oxidation, acyl-CoA synthesis (M00086)
* Fatty acid biosynthesis, initiation (M00082)
* Fatty acid biosynthesis, elongation (M00083)
* beta-Oxidation (M00087)
